Exchange and demand reactions in Sellimonas intestinalis
Subsystem of 1653434.9 (emmamglass/ProbioticsAndWomensHealth), a genome-scale metabolic model of Sellimonas intestinalis. It holds 48 reactions.

Boundary reactions, extracellular, both ways: Thiamin; Na+; PAN; Citrulline; Citrate; K+; Cl-; Phosphate; Co2+; D-Fructose; L-Leucine; Tetrathionate; L-Methionine; Fe2+; L-Valine; Mn2+; Ca2+; Oxaloacetate; Deoxycytidine; L-Tryptophan; Riboflavin; Folate; L-Threonine; BIOT; L-Proline; Mg; Adenosine; Pyridoxol; L-Phenylalanine; H2O; Sulfite; methymenaquinol 7; H+; L-Alanine; L-Arginine; L-Asparagine; L-Aspartate; L-Cysteine; L-Glutamine; L-Glutamate; Glycine; L-Histidine; L-Isoleucine; L-Lysine; L-Serine; L-Tyrosine; D-Glucose.
Boundary reactions, cytosol, leaves the system: Biomass.